One subsystem of Escherichia coli K12 SEED model (ModelSEED/ProjectNotebooks), a genome-scale metabolic model of Escherichia coli K-12: 11 reactions and 9 genes.
The model file names no subsystems; reactions are grouped by the subsystem or pathway that their identifiers have in BiGG, VMH, KEGG or MetaCyc, so a group may be only a fragment of its pathway.

reaction | equation | compartment | EC | gene rule | PMID
1-hydroxy-2-methyl-2-(E)-butenyl 4-diphosphate reductase (dmpp) | NADH + H+ + 1-Hydroxy-2-methyl-2-butenyl 4-diphosphate => H2O + NAD + DMAPP | cytosol | 1.17.1.2 | peg.29 | -
Dimethylallyl-diphosphate:isopentenyl-diphosphate | Isopentenyldiphosphate + DMAPP => PPi + Geranyldiphosphate | cytosol | 2.5.1.1 | peg.418 | -
Geranyl-diphosphate:isopentenyl-diphosphate geranyltrans-transferase | Isopentenyldiphosphate + Geranyldiphosphate => PPi + Farnesyldiphosphate | cytosol | 2.5.1.1 | peg.418 | -
Octaprenyl pyrophosphate synthase | 5 Isopentenyldiphosphate + Farnesyldiphosphate => 5 PPi + Farnesylfarnesylgeraniol | cytosol | 2.5.1.90 | peg.3130 | -
Undecaprenyl diphosphate synthase | 8 Isopentenyldiphosphate + Farnesyldiphosphate => 8 PPi + Bactoprenyl diphosphate | cytosol | 2.5.1.31 | peg.174 | -
Isopentenyl-diphosphate delta3-delta2-isomerase | Isopentenyldiphosphate <=> DMAPP | cytosol | 5.3.3.2 | peg.2841 | -
1-Deoxy-D-xylulose-5-phosphate isomeroreductase | NADPH + H+ + 1-deoxy-D-xylulose5-phosphate => NADP + 2-C-methyl-D-erythritol4-phosphate | cytosol | 1.1.1.267 | peg.173 | -
CTP: 2-C-Methyl-D-erythritol 4-phosphate cytidylyltransferase | CTP + 2-C-methyl-D-erythritol4-phosphate => PPi + 4--cytidine5-diphospho-2-C-methyl-D-erythritol | cytosol | 2.7.7.60 | peg.2703 | -
ATP: 4-(Cytidine 5'-diphospho)-2-C-methyl-D-erythritol | ATP + 4--cytidine5-diphospho-2-C-methyl-D-erythritol => ADP + 2-phospho-4--cytidine5-diphospho-2-C-methyl-D-erythritol | cytosol | 2.7.1.148 | peg.1194 | -
2-Phospho-4-(cytidine 5'-diphospho)-2-C-methyl-D-erythritol | 2-phospho-4--cytidine5-diphospho-2-C-methyl-D-erythritol => CMP + 2-C-methyl-D-erythritol2-4-cyclodiphosphate | cytosol | 4.6.1.12 | peg.2702 | -
1-hydroxy-2-methyl-2-(E)-butenyl 4-diphosphate reductase (ipdp) | NADH + H+ + 1-Hydroxy-2-methyl-2-butenyl 4-diphosphate => H2O + NAD + Isopentenyldiphosphate | cytosol | 1.17.1.2 | peg.29 | -

Subsystem: Terpenoid backbone biosynthesis